A KEGG organism pathway
Organism: Methanothermobacter sp. CaT2 (Prokaryotes > Archaea > Methanobacteriota > Methanothermobacter)
The steps and any description are KEGG's general ones. This genome's genes are matched to them by orthology.

## Genes
* MTCT_0808: DNA primase [K02316; EC 2.7.7.101]
* MTCT_1400: DNA polymerase II large subunit [K02322; EC 2.7.7.7]
* MTCT_1278: DNA polymerase II small subunit [K02323; EC 2.7.7.7]
* MTCT_0508: DNA primase small subunit [K02683; EC 2.7.7.102]
* MTCT_0931: ribonuclease HII [K03470; EC 3.1.26.4]
* MTCT_1492: flap endonuclease-1 [K04799; EC 3.1.-.-]
* MTCT_0203: replication factor C large subunit [K04800]
* MTCT_0204: replication factor C small subunit [K04801]
* MTCT_1189: DNA polymerase sliding clamp [K04802]
* MTCT_1258: replication factor A [K07466]
* MTCT_1617: replicative DNA helicase Mcm [K10726; EC 5.6.2.3]
* MTCT_1436: DNA ligase [K10747; EC 6.5.1.1, 6.5.1.6, 6.5.1.7]
* MTCT_0509: DNA primase large subunit [K18882]

The pathway described above: DNA replication - Methanothermobacter sp. CaT2
KEGG pathway metc03030
Class: Genetic Information Processing > Replication and repair

A complex network of interacting proteins and enzymes is required for DNA replication. Generally, DNA replication follows a multistep enzymatic pathway. At the DNA replication fork, a DNA helicase (DnaB or MCM complex) precedes the DNA synthetic machinery and unwinds the duplex parental DNA in cooperation with the SSB or RPA. On the leading strand, replication occurs continuously in a 5 to 3 direction, whereas on the lagging strand, DNA replication occurs discontinuously by synthesis and joining of short Okazaki fragments. In prokaryotes, the leading strand replication apparatus consists of a DNA polymerase (pol III core), a sliding clamp (beta), and a clamp loader (gamma delta complex). The DNA primase (DnaG) is needed to form RNA primers. Normally, during replication of the lagging-strand DNA template, an RNA primer is removed either by an RNase H or by the 5 to 3 exonuclease activity of DNA pol I, and the DNA ligase joins the Okazaki fragments. In eukaryotes, three DNA polymerases (alpha, delta, and epsilon) have been identified. DNA primase forms a permanent complex with DNA polymerase alpha. PCNA and RFC function as a clamp and a clamp loader. FEN 1 and RNase H1 remove the RNA from the Okazaki fragments and DNA ligase I joins the DNA.
